sitosterol degradation to androstenedione in Limosilactobacillus reuteri
Subsystem of I49 (AGStecher/OMM12-Resource), a genome-scale metabolic model of Limosilactobacillus reuteri. It holds 22 reactions and 1 gene.

- CoA + 3-Oxoadipyl-CoA -> Acetyl-CoA + Succinyl-CoA in the cytosol. Succinyl-CoA:acetyl-CoA C-acyltransferase (EC 2.3.1.9, 2.3.1.16), encoded by QQR15524_1.
- Acetyl-CoA + Propionyl-CoA <-> CoA + 2-Methylacetoacetyl-CoA in the cytosol. acetyl-CoA:propanoyl-CoA 2-C-acetyltransferase (EC 2.3.1.9, 2.3.1.16), encoded by QQR15524_1.
- Acetyl-CoA + Butyryl-CoA <-> CoA + 3-Oxohexanoyl-CoA in the cytosol. butanoyl-CoA:acetyl-CoA C-butanoyltransferase (EC 2.3.1.9, 2.3.1.16), encoded by QQR15524_1.
- Acetyl-CoA + Octanoyl-CoA <-> CoA + 3-Oxodecanoyl-CoA in the cytosol. Octanoyl-CoA:acetyl-CoA C-acyltransferase (EC 2.3.1.9, 2.3.1.16), encoded by QQR15524_1.
- Acetyl-CoA + Myristoyl-CoA <-> CoA + 3-Oxopalmitoyl-CoA in the cytosol. myristoyl-CoA:acetylCoA C-myristoyltransferase (EC 2.3.1.9, 2.3.1.16), encoded by QQR15524_1.
- Acetyl-CoA + Decanoyl-CoA <-> CoA + 3-Oxododecanoyl-CoA in the cytosol. Decanoyl-CoA:acetyl-CoA C-acyltransferase (EC 2.3.1.9, 2.3.1.16), encoded by QQR15524_1.
- Acetyl-CoA + Hexanoyl-CoA <-> CoA + 3-Oxooctanoyl-CoA in the cytosol. Hexanoyl-CoA:acetyl-CoA C-acyltransferase (EC 2.3.1.9, 2.3.1.16), encoded by QQR15524_1.
- CoA + Benzoyl acetyl-CoA <-> H+ + Acetyl-CoA + Benzoyl-CoA in the cytosol. rxn03796 (EC 2.3.1.9, 2.3.1.16), encoded by QQR15524_1.
- Acetyl-CoA + Acyl-CoA <-> CoA + 3-Oxoacyl-CoA in the cytosol. Acyl-CoA:acetyl-CoA C-acyltransferase (EC 2.3.1.9, 2.3.1.16), encoded by QQR15524_1.
- Acetyl-CoA + Lauroyl-CoA <-> CoA + 3-Oxotetradecanoyl-CoA in the cytosol. Lauroyl-CoA:acetyl-CoA C-acyltransferase (EC 2.3.1.9, 2.3.1.16), encoded by QQR15524_1.
- Acetyl-CoA + OPC6-CoA <-> CoA + 3-Oxo-OPC8-CoA in the cytosol. rxn07681 (EC 2.3.1.9, 2.3.1.16), encoded by QQR15524_1.
- Acetyl-CoA + OPC4-CoA <-> CoA + 3-Oxo-OPC6-CoA in the cytosol. rxn07685 (EC 2.3.1.9, 2.3.1.16), encoded by QQR15524_1.
- Acetyl-CoA + (+)-7-Isojasmonic acid CoA <-> CoA + 3-Oxo-OPC4-CoA in the cytosol. rxn07689 (EC 2.3.1.9, 2.3.1.16), encoded by QQR15524_1.
- Acetyl-CoA + (4Z,7Z,10Z,13Z,16Z,19Z)-Docosahexaenoyl-CoA <-> CoA + (6Z,9Z,12Z,15Z,18Z,21Z)-3-Oxotetracosahexa-6,9,12,15,18,21-enoyl-CoA in the cytosol. rxn07727 (EC 2.3.1.9, 2.3.1.16), encoded by QQR15524_1.
- Acetyl-CoA + (4Z,7Z,10Z,13Z,16Z)-Docosapentaenoyl-CoA <-> CoA + (6Z,9Z,12Z,15Z,18Z)-3-Oxotetracosapenta-6,9,12,15,18-enoyl-CoA in the cytosol. rxn07743 (EC 2.3.1.9, 2.3.1.16), encoded by QQR15524_1.
- CoA + 7-Methyl-3-oxo-6-octenoyl-CoA <-> Acetyl-CoA + 5-Methylhex-4-enoyl-CoA in the cytosol. 7-methyl-3-oxo-6-octenoyl-CoA:acetyl-CoA C-acyltransferase (EC 2.3.1.9, 2.3.1.16), encoded by QQR15524_1.
- CoA + 5-Methyl-3-oxo-4-hexenoyl-CoA <-> H+ + Acetyl-CoA + Dimethylacryloyl-CoA in the cytosol. 3-methylcrotonyl-CoA:acetyl-CoA C-acyltransferase (EC 2.3.1.9, 2.3.1.16), encoded by QQR15524_1.
- CoA + 3-Oxostearoyl-CoA -> H+ + Acetyl-CoA + Palmitoyl-CoA in the cytosol. 3-ketoacyl-CoA thiolase (EC 2.3.1.9, 2.3.1.16), encoded by QQR15524_1.
- Propionyl-CoA + Choloyl-CoA <-> CoA + 3alpha,7alpha,12alpha-Trihydroxy-5beta-24-oxocholestanoyl-CoA in the cytosol. 3alpha,7alpha,12alpha-trihydroxy-5beta-cholanoyl-CoA:propanoyl-CoA C-acyltransferase (EC 2.3.1.176, 2.3.1.154), no gene assigned.
- CoA + 3alpha,7alpha-Dihydroxy-5beta-24-oxocholestanoyl-CoA -> Propionyl-CoA + Chenodeoxyglycocholoyl-CoA in the cytosol. acetyl-CoA C-acyltransferase, putative / 3-ketoacyl-CoA thiolase, putative (EC 2.3.1.9, 2.3.1.16), encoded by QQR15524_1.
- Propionyl-CoA + 4,8,12-Trimethyltridecanoyl-CoA <-> CoA + 3-Oxopristanoyl-CoA in the cytosol. 4,8,12-Trimethyltridecanoyl-CoA:propanoyl-CoA C2-4,8,12-trimethyltridecanoyltransferase (EC 2.3.1.176, 2.3.1.154), no gene assigned.
- Propionyl-CoA + Chenodeoxycholoyl-CoA <-> CoA + 3alpha,7alpha-Dihydroxy-5beta-24-oxocholestanoyl-CoA in the cytosol. Propanoyl-CoA:acetyl-CoA C-acyltransferase (EC 2.3.1.176, 2.3.1.154), no gene assigned.